One subsystem of . (ModelSEED/MicrobiomeNotebooks), a genome-scale metabolic model of Segatella buccae D17: 7 reactions and 5 genes.
The model file names no subsystems; reactions are grouped by the subsystem or pathway that their identifiers have in BiGG, VMH, KEGG or MetaCyc, so a group may be only a fragment of its pathway.

1. 5-Amino-2-oxopentanoate:2-oxoglutarate aminotransferase, EC 2.6.1.9
   2-Oxoglutarate + L-histidinol-phosphate <=> L-Glutamate + imidazole acetol-phosphate  (cytosol)
   Genes: HGDLEC_02225

2. 1-(5-phospho-D-ribosyl)-ATP:diphosphate phospho-alpha-D-ribosyl-transferase, EC 2.4.2.17
   ATP + PRPP => PPi + H+ + Phosphoribosyl-ATP  (cytosol)
   Genes: HGDLEC_02235 or HGDLEC_02235

3. L-Histidinol-phosphate phosphohydrolase, EC 3.1.3.15
   H2O + L-histidinol-phosphate => Phosphate + L-Histidinol  (cytosol)
   Genes: HGDLEC_02900

4. L-Histidinol:NAD+ oxidoreductase, EC 1.1.1.23
   NAD + L-Histidinol <=> NADH + H+ + L-Histidinal  (cytosol)
   Genes: HGDLEC_02230

5. L-Histidinal:NAD+ oxidoreductase, EC 1.1.1.23
   H2O + NAD + L-Histidinal => NADH + 2 H+ + L-Histidine  (cytosol)
   Genes: HGDLEC_02230

6. L-histidine ammonia-lyase (urocanate-forming), EC 4.3.1.3
   L-Histidine => NH3 + Urocanate  (cytosol)
   Genes: HGDLEC_03640

7. D-erythro-1-(Imidazol-4-yl)glycerol 3-phosphate hydro-lyase, EC 4.2.1.19
   D-erythro-imidazol-glycerol-phosphate => H2O + imidazole acetol-phosphate  (cytosol)
   Genes: HGDLEC_02900

Genes: HGDLEC_02225, HGDLEC_03640, HGDLEC_02235, HGDLEC_02900, HGDLEC_02230

Subsystem: Histidine metabolism